One subsystem of GCA_002925905.1 (dienerlab/2026_strain_course), a genome-scale metabolic model of an organism or community that the file does not name: 50 reactions and 34 genes.

reaction | equation | compartment | EC | gene rule | PMID
ATP phosphohydrolase (protein-secreting) | H2O + ATP → Phosphate + H+ + ADP | cytosol | 7.6.2.2 | PRDB01000001_1_243 or PRDB01000001_1_1299 or PRDB01000001_1_167 or PRDB01000001_1_233 or PRDB01000001_1_532 or PRDB01000001_1_770 or PRDB01000001_1_789 or PRDB01000002_1_342 or PRDB01000002_1_591 or PRDB01000003_1_26 or PRDB01000004_1_438 or PRDB01000007_1_65 or PRDB01000010_1_106 or PRDB01000010_1_107 or PRDB01000010_1_123 or PRDB01000011_1_78 or PRDB01000014_1_172 or PRDB01000015_1_107 or PRDB01000017_1_4 or PRDB01000017_1_65 or PRDB01000024_1_52 | -
NAD+ phosphohydrolase | H2O + NAD → 2 H+ + AMP + Nicotinamide ribonucleotide | cytosol | 3.6.1.22 | PRDB01000001_1_483 or PRDB01000001_1_91 or PRDB01000004_1_295 or PRDB01000009_1_122 | -
ATP:2'-deoxy-5-hydroxymethylcytidine-5'-diphosphate phosphotransferase | ATP + 2'-Deoxy-5-hydroxymethylcytidine-5'-diphosphate ⇌ ADP + 2'-Deoxy-5-hydroxymethylcytidine-5'-triphosphate | cytosol | 2.7.4.6 | PRDB01000010_1_153 or PRDB01000014_1_64 | -
ATP:5-hydroxymethyldeoxycytidylate phosphotransferase | ADP + 2'-Deoxy-5-hydroxymethylcytidine-5'-diphosphate ⇌ H+ + ATP + 5-Hydroxymethyldeoxycytidylate | cytosol | 2.7.4.13, 2.7.4.12 | PRDB01000001_1_99 or PRDB01000011_1_110 | -
ATP:UDP phosphotransferase | ATP + UDP ⇌ ADP + UTP | cytosol | 2.7.4.6 | PRDB01000010_1_153 or PRDB01000014_1_64 | -
UTP phosphohydrolase | H2O + UTP → Phosphate + H+ + UDP | cytosol | 3.6.1.5 | PRDB01000024_1_52 | -
Uridine triphosphate pyrophosphohydrolase | H2O + UTP → PPi + 2 H+ + UMP | cytosol | 3.6.1.23, 3.6.1.9 | PRDB01000001_1_91 or PRDB01000004_1_295 or PRDB01000009_1_122 | -
FAD nucleotidohydrolase | H2O + FAD → 2 H+ + AMP + FMN | cytosol | 3.6.1.23, 3.6.1.9 | PRDB01000001_1_91 or PRDB01000004_1_295 or PRDB01000009_1_122 | -
UDP-glucose glucophosphohydrolase | H2O + UDP-glucose → 2 H+ + UMP + Glucose-1-phosphate | cytosol | 3.6.1.23, 3.6.1.9 | PRDB01000001_1_91 or PRDB01000004_1_295 or PRDB01000009_1_122 | -
ATP:GDP phosphotransferase | ATP + GDP ⇌ ADP + GTP | cytosol | 2.7.4.6 | PRDB01000010_1_153 or PRDB01000014_1_64 | -
GTP phosphohydrolase (vesicle-releasing) | H2O + GTP → Phosphate + H+ + GDP | cytosol | 3.6.1.5 | PRDB01000024_1_52 | -
GTP diphosphohydrolase (diphosphate-forming) | H2O + GTP → PPi + 2 H+ + GMP | cytosol | 3.6.1.23, 3.6.1.9 | PRDB01000001_1_91 or PRDB01000004_1_295 or PRDB01000009_1_122 | -
3'-phosphoadenylyl-sulfate sulfohydrolase | H2O + 3-phosphoadenylylsulfate → 2 H+ + Adenosine 3-5-bisphosphate + Sulfate | cytosol | 3.6.1.23, 3.6.1.9 | PRDB01000001_1_91 or PRDB01000004_1_295 or PRDB01000009_1_122 | -
Thiamin diphosphate phosphohydrolase | H2O + TPP → Phosphate + 2 H+ + Thiamine phosphate | cytosol | 3.6.1.15 | - | -
ATP:dTMP phosphotransferase | H+ + ATP + dTMP ⇌ ADP + dTDP | cytosol | 2.7.4.13, 2.7.4.12 | PRDB01000001_1_99 or PRDB01000011_1_110 | -
ATP:dTDP phosphotransferase | ATP + dTDP ⇌ ADP + TTP | cytosol | 2.7.4.6 | PRDB01000010_1_153 or PRDB01000014_1_64 | -
XTP pyrophosphohydrolase | H2O + XTP → PPi + 2 H+ + XMP | cytosol | 3.6.1.23, 3.6.1.9 | PRDB01000001_1_91 or PRDB01000004_1_295 or PRDB01000009_1_122 | -
Deamino-NAD+ nucleotidohydrolase | H2O + Deamido-NAD → 2 H+ + AMP + Nicotinate ribonucleotide | cytosol | 3.6.1.22 | PRDB01000001_1_483 or PRDB01000001_1_91 or PRDB01000004_1_295 or PRDB01000009_1_122 | -
Dephospho-CoA nucleotidohydrolase | H2O + Dephospho-CoA → 2 H+ + AMP + Phosphopantetheine | cytosol | 3.6.1.23, 3.6.1.9 | PRDB01000001_1_91 or PRDB01000004_1_295 or PRDB01000009_1_122 | -
Dinucleotide nucleotidohydrolase | H2O + Dinucleotide → 2 Mononucleotide | cytosol | 3.6.1.23, 3.6.1.9 | PRDB01000001_1_91 or PRDB01000004_1_295 or PRDB01000009_1_122 | -
ATP:deoxynucleoside-phosphate phosphotransferase | ATP + Deoxynucleoside phosphate ⇌ ADP + Deoxynucleoside diphosphate | cytosol | 2.7.4.25, 2.7.4.14, 2.7.4.13 | PRDB01000001_1_99 or PRDB01000011_1_110 or PRDB01000017_1_61 | -
nucleoside-triphosphatase (XTP) | H2O + XTP → Phosphate + H+ + XDP | cytosol | 3.6.1.15 | - | -
inosine triphosphate pyrophosphatase | H2O + 6-Thioinosine-5'-triphosphate → PPi + H+ + 6-Thioinosine 5'-monophosphate | cytosol | 3.6.1.23, 3.6.1.9 | PRDB01000001_1_91 or PRDB01000004_1_295 or PRDB01000009_1_122 | -
ATP:nucleoside-diphosphate phosphotransferase | ATP + NDP ⇌ ADP + NTP | cytosol | 2.7.4.6 | PRDB01000010_1_153 or PRDB01000014_1_64 | -
NTP phosphohydrolase | H2O + NTP → Phosphate + H+ + NDP | cytosol | 3.6.1.15 | - | -
CTP phosphohydrolase | H2O + CTP → Phosphate + H+ + CDP | cytosol | 3.6.1.5 | PRDB01000024_1_52 | -
ATP:CDP phosphotransferase | ATP + CDP ⇌ ADP + CTP | cytosol | 2.7.4.6 | PRDB01000010_1_153 or PRDB01000014_1_64 | -
2'-Deoxycytidine diphosphate:oxidized-thioredoxin 2'-oxidoreductase | CDP + trdrd → H2O + dCDP + trdox | cytosol | 1.17.4.1 | (PRDB01000005_1_54 or PRDB01000009_1_139) and (PRDB01000005_1_55 or PRDB01000009_1_140) | -
ATP:dCDP phosphotransferase | ATP + dCDP ⇌ ADP + dCTP | cytosol | 2.7.4.6 | PRDB01000010_1_153 or PRDB01000014_1_64 | -
nucleoside triphosphate phosphohydrolase | H2O + dCTP → Phosphate + H+ + dCDP | cytosol | 3.6.1.15 | - | -
2'-Deoxyribonucleoside diphosphate:oxidized-thioredoxin 2'-oxidoreductase | H2O + trdox + 2'-Deoxyribonucleoside diphosphate ⇌ trdrd + Ribonucleoside diphosphate | cytosol | 1.17.4.1 | (PRDB01000005_1_54 or PRDB01000009_1_139) and (PRDB01000005_1_55 or PRDB01000009_1_140) | -
2'-Deoxyadenosine 5'-diphosphate:oxidized-thioredoxin 2'-oxidoreductase | ADP + trdrd → H2O + dADP + trdox | cytosol | 1.17.4.1 | (PRDB01000005_1_54 or PRDB01000009_1_139) and (PRDB01000005_1_55 or PRDB01000009_1_140) | -
ATP:dADP phosphotransferase | ATP + dADP ⇌ ADP + dATP | cytosol | 2.7.4.6 | PRDB01000010_1_153 or PRDB01000014_1_64 | -
nucleoside triphosphate phosphohydrolase | H2O + dATP → Phosphate + H+ + dADP | cytosol | 3.6.1.15 | - | -
2'-Deoxyguanosine 5'-diphosphate:oxidized-thioredoxin 2'-oxidoreductase | GDP + trdrd → H2O + dGDP + trdox | cytosol | 1.17.4.1 | (PRDB01000005_1_54 or PRDB01000009_1_139) and (PRDB01000005_1_55 or PRDB01000009_1_140) | -
ATP:dGDP phosphotransferase | ATP + dGDP ⇌ ADP + dGTP | cytosol | 2.7.4.6 | PRDB01000010_1_153 or PRDB01000014_1_64 | -
2'-Deoxyguanosine 5'-triphosphate diphosphohydrolase | H2O + dGTP → PPi + 2 H+ + dGMP | cytosol | 3.6.1.23, 3.6.1.9 | PRDB01000001_1_91 or PRDB01000004_1_295 or PRDB01000009_1_122 | -
ATP:(d)GMP phosphotransferase | H+ + ATP + dGMP ⇌ ADP + dGDP | cytosol | 2.7.4.8 | PRDB01000001_1_99 or PRDB01000011_1_110 | -
nucleoside triphosphate phosphohydrolase | H2O + dGTP → Phosphate + H+ + dGDP | cytosol | 3.6.1.15 | - | -
2'-Deoxyuridine 5'-diphosphate:oxidized-thioredoxin 2'-oxidoreductase | UDP + trdrd → H2O + dUDP + trdox | cytosol | 1.17.4.1 | (PRDB01000005_1_54 or PRDB01000009_1_139) and (PRDB01000005_1_55 or PRDB01000009_1_140) | -
ATP:dUMP phosphotransferase | H+ + ATP + dUMP ⇌ ADP + dUDP | cytosol | 2.7.4.12, 2.7.4.13, 2.7.4.9 | PRDB01000011_1_110 | -
ATP:dUDP phosphotransferase | ATP + dUDP ⇌ ADP + dUTP | cytosol | 2.7.4.6 | PRDB01000010_1_153 or PRDB01000014_1_64 | -
dUTP nucleotidohydrolase | H2O + dUTP → PPi + 2 H+ + dUMP | cytosol | 3.6.1.23, 3.6.1.9 | PRDB01000001_1_91 or PRDB01000004_1_295 or PRDB01000009_1_122 | -
dUTP nucleotidohydrolase | H2O + dUTP → Phosphate + H+ + dUDP | cytosol | 3.6.1.15 | - | -
ITP phosphohydrolase | H2O + ITP → Phosphate + H+ + IDP | cytosol | 3.6.1.5 | PRDB01000024_1_52 | -
ATP:IDP phosphotransferase | ATP + IDP ⇌ ADP + ITP | cytosol | 2.7.4.6 | PRDB01000010_1_153 or PRDB01000014_1_64 | -
Inosine 5'-triphosphate pyrophosphohydrolase | H2O + ITP → PPi + 2 H+ + IMP | cytosol | 3.6.1.23, 3.6.1.9 | PRDB01000001_1_91 or PRDB01000004_1_295 or PRDB01000009_1_122 | -
ATP:dIDP phosphotransferase | ATP + dIDP ⇌ ADP + dITP | cytosol | 2.7.4.6 | PRDB01000010_1_153 or PRDB01000014_1_64 | -
2'-Deoxyinosine-5'-triphosphate pyrophosphohydrolase | H2O + dITP → PPi + 2 H+ + dIMP | cytosol | 3.6.1.23, 3.6.1.9 | PRDB01000001_1_91 or PRDB01000004_1_295 or PRDB01000009_1_122 | -
nucleoside-triphosphatase (dITP) | H2O + dITP → Phosphate + H+ + dIDP | cytosol | 3.6.1.15 | - | -

Genes: PRDB01000001_1_243, PRDB01000001_1_1299, PRDB01000001_1_167, PRDB01000001_1_233, PRDB01000001_1_532, PRDB01000001_1_770, PRDB01000001_1_789, PRDB01000002_1_342, PRDB01000002_1_591, PRDB01000003_1_26, PRDB01000004_1_438, PRDB01000007_1_65, PRDB01000010_1_106, PRDB01000010_1_107, PRDB01000010_1_123, PRDB01000011_1_78, PRDB01000014_1_172, PRDB01000015_1_107, PRDB01000017_1_4, PRDB01000017_1_65, PRDB01000024_1_52, PRDB01000001_1_483, PRDB01000001_1_91, PRDB01000004_1_295, PRDB01000009_1_122, PRDB01000010_1_153, PRDB01000014_1_64, PRDB01000001_1_99, PRDB01000011_1_110, PRDB01000005_1_54, PRDB01000009_1_139, PRDB01000005_1_55, PRDB01000009_1_140, PRDB01000017_1_61

Subsystem: pyrimidine deoxyribonucleotides de novo biosynthesis III